One subsystem of Path2Models BMID000000142729, a genome-scale metabolic model of Mycobacterium canettii CIPT 140070008: 26 reactions and 25 genes.
The model assigns no subsystems; reactions are grouped by the KEGG pathway of their KEGG reaction, so a group may be only a fragment of its pathway. Arrows are two-way because the pipeline did not curate directions.

1. alpha-D-Glucose 6-phosphate ketol-isomerase, EC 5.3.1.9
   beta-D-fructofuranose 6-phosphate(2-) ⇌ alpha-D-glucose 6-phosphate(2-)  (intracellular)
   Genes: BN43_20421

2. alpha-D-Glucose 1-phosphate 1,6-phosphomutase, EC 5.4.2.10, 5.4.2.2, 5.4.2.5, 5.4.2.6, 5.4.2.8
   alpha-D-glucose 6-phosphate(2-) ⇌ alpha-D-glucose 1-phosphate(2-)  (intracellular)
   Genes: BN43_60057

3. UTP:alpha-D-glucose-1-phosphate uridylyltransferase, EC 2.7.7.9
   H(+) + diphosphate(3-) + UDP-D-glucose(2-) ⇌ H(+) + UTP (3-) + alpha-D-glucose 1-phosphate(2-)  (intracellular)
   Genes: BN43_30018

4. ATP:alpha-D-glucose-1-phosphate adenylyltransferase, EC 2.7.7.27
   H(+) + ATP + alpha-D-glucose 1-phosphate(2-) ⇌ diphosphate(3-) + ADP-D-glucose  (intracellular)
   Genes: BN43_30282

5. ADP-glucose:1,4-alpha-D-glucan 4-alpha-D-glucosyltransferase, EC 2.4.1.21
   linear maltodextrin + ADP ⇌ ADP-D-glucose + linear maltodextrin  (intracellular)
   Genes: BN43_30281

6. UDP-glucose:glycogen 4-alpha-D-glucosyltransferase, EC 2.4.1.11
   UDP + linear maltodextrin ⇌ UDP-D-glucose(2-) + linear maltodextrin  (intracellular)
   Genes: BN43_60011

7. 1,4-alpha-D-Glucan:1,4-alpha-D-glucan 6-alpha-D-(1,4-alpha-D-glucano)-transferase, EC 2.4.1.18
   linear maltodextrin ⇌ starch  (intracellular)
   Genes: BN43_30424 or BN43_60010

8. 1,4-alpha-D-Glucan glucanohydrolase, EC 3.2.1.1
   starch ⇌ starch + H2O  (intracellular)
   Genes: BN43_10147

9. 1,4-alpha-D-Glucan:orthophosphate alpha-D-glucosyltransferase, EC 2.4.1.1
   linear maltodextrin + alpha-D-glucose 1-phosphate(2-) ⇌ starch + phosphate  (intracellular)
   Genes: BN43_30427

10. R09995
   alpha,alpha-trehalose ⇌ starch  (intracellular)
   Genes: BN43_30690 or BN43_30691 or BN43_30692

11. 1,4-alpha-D-Glucan:1,4-alpha-D-glucan 4-alpha-D-glycosyltransferase, EC 2.4.1.25
   maltose ⇌ D-glucopyranose + linear maltodextrin  (intracellular)
   Genes: BN43_30920 or BN43_40134

12. alpha-maltose 1-phosphate:(1->4)-alpha-D-glucan 4-alpha-D-maltosyltransferase, EC 2.4.99.16
   linear maltodextrin + phosphate ⇌ alpha-maltose 1-phosphate + linear maltodextrin  (intracellular)
   Genes: BN43_30425

13. ATP:alpha-maltose 1-phosphotransferase, EC 2.7.1.175
   H(+) + alpha-maltose 1-phosphate + ADP ⇌ maltose + ATP  (intracellular)
   Genes: BN43_10148

14. maltose glucohydrolase, EC 3.2.1.20
   maltose + H2O ⇌ 2 alpha-D-glucose  (intracellular)
   Genes: BN43_40134 or BN43_30920

15. ATP:alpha-D-glucose 6-phosphotransferase, EC 2.7.1.1, 2.7.1.2
   H(+) + alpha-D-glucose 6-phosphate(2-) + ADP ⇌ ATP + alpha-D-glucose  (intracellular)
   Genes: BN43_20074 or BN43_40376

16. sucrose alpha-glucohydrolase, EC 3.2.1.20, 3.2.1.21, 3.2.1.22, 3.2.1.26, 3.2.1.48
   sucrose + H2O ⇌ beta-D-fructofuranose + alpha-D-glucose  (intracellular)
   Genes: BN43_40134

17. D-Glucoside glucohydrolase, EC 3.2.1.21
   H2O + D-glucoside ⇌ a primary alcohol + alpha-D-glucose  (intracellular)
   Genes: BN43_10211

18. alpha-D-Glucose 6-phosphate phosphohydrolase, EC 3.1.3.9
   H2O + alpha-D-glucose 6-phosphate(2-) ⇌ phosphate + alpha-D-glucose  (intracellular)
   Genes: BN43_20074 or BN43_40376

19. Maltose alpha-D-glucosylmutase, EC 5.4.99.16, 5.4.99.6
   alpha,alpha-trehalose ⇌ maltose  (intracellular)
   Genes: BN43_10147

20. alpha,alpha-trehalose glucohydrolase, EC 3.2.1.28
   alpha,alpha-trehalose + H2O ⇌ 2 D-glucopyranose  (intracellular)
   Genes: BN43_31186

21. UDP-glucose:NAD+ 6-oxidoreductase, EC 1.1.1.22
   H2O + UDP-D-glucose(2-) + 2 NAD(+) ⇌ 3 H(+) + 2 NADH(2-) + UDP-alpha-D-glucuronate(3-)  (intracellular)
   Genes: BN43_10356

22. UDPglucose:D-glucose-6-phosphate 1-alpha-D-glucosyltransferase, EC 2.4.1.15
   H(+) + UDP + alpha,alpha-trehalose 6-phosphate(2-) ⇌ alpha-D-glucose 6-phosphate(2-) + UDP-D-glucose(2-)  (intracellular)
   Genes: BN43_70157

23. Trehalose-6-phosphate phosphohydrolase, EC 3.1.3.12
   H2O + alpha,alpha-trehalose 6-phosphate(2-) ⇌ alpha,alpha-trehalose + phosphate  (intracellular)
   Genes: BN43_70029

24. 1,4-beta-D-Glucan glucohydrolase, EC 3.2.1.21
   H2O + Cellulose ⇌ beta-D-glucose + Cellulose  (intracellular)
   Genes: BN43_10211

25. cellobiose glucohydrolase, EC 3.2.1.21
   H2O + cellobiose ⇌ 2 beta-D-glucose  (intracellular)
   Genes: BN43_10211

26. 1,4-(1,3;1,4)-beta-D-Glucan 4-glucanohydrolase, EC 3.2.1.4, 3.2.1.91
   H2O + Cellulose ⇌ cellobiose + Cellulose  (intracellular)
   Genes: BN43_10070

Genes: BN43_20421, BN43_60057, BN43_20074, BN43_40376, BN43_30018, BN43_10356, BN43_10211, BN43_40134, BN43_10070, BN43_70157, BN43_60011, BN43_30282, BN43_30424, BN43_60010, BN43_70029, BN43_31186, BN43_10147, BN43_30920, BN43_30427, BN43_30281, BN43_10148, BN43_30425, BN43_30690, BN43_30691, BN43_30692

Subsystem: Starch and sucrose metabolism